(96) Exchange Reaction- Metals in an organism or community that the file does not name
Subsystem of bacc_sp_cf (Porthmeus/MeMoMe), a genome-scale metabolic model of an organism or community that the file does not name. It holds 12 reactions.

Boundary reactions, extracellular space, enters the system: Ni2+; Ca2+; Cbl; Zn2+; K+; Fe2+; Cu2+; Na+; Mg; Co2+; Mn2+; fe3.